AGORA2 Acinetobacter baumannii ABIsac ColiR: Pentose phosphate pathway
Organism: Acinetobacter baumannii ABIsac ColiR
16 reactions and 14 genes.

reaction | equation | compartment | EC | gene rule | PMID
DRBK: Deoxyribokinase | ATP + 2-deoxy-D-ribose => 2-deoxy-D-ribose 5-phosphate(2-) + ADP + proton | cytosol | 2.7.1.15 | BN50_RS10540 | -
FBA3: Sedoheptulose 1,7-bisphosphate D-glyceraldehyde-3-phosphate-lyase | Sedoheptulose 1,7-bisphosphate <=> Dihydroxyacetone phosphate + D-Erythrose 4-phosphate | cytosol | 4.1.2.13 | BN50_RS08045 | -
TALA: Transaldolase | Glyceraldehyde 3-phosphate + Sedoheptulose 7-phosphate <=> D-Erythrose 4-phosphate + D-Fructose 6-phosphate | cytosol | 2.2.1.2 | 1200351.3.2246_41.peg | -
TKT2: Transketolase | D-Erythrose 4-phosphate + D-xylulose 5-phosphate(2-) <=> D-Fructose 6-phosphate + Glyceraldehyde 3-phosphate | cytosol | 2.2.1.1 | 1200351.3.1545_42.peg or 1200351.3.963_44.peg or 1200351.3.964_43.peg | -
EDA_R: 2-dehydro-3-deoxy-D-gluconate-6-phosphate | 2-Dehydro-3-deoxy-D-gluconate 6-phosphate <=> Glyceraldehyde 3-phosphate + Pyruvate | cytosol | 4.1.2.14 | 1200351.3.517_1.peg | -
TKT1: Transketolase | alpha-D-Ribose 5-phosphate + D-xylulose 5-phosphate(2-) <=> Glyceraldehyde 3-phosphate + Sedoheptulose 7-phosphate | cytosol | 2.2.1.1 | 1200351.3.1545_42.peg or 1200351.3.963_44.peg or 1200351.3.964_43.peg | -
GLCDepp: Glucose dehydrogenase (ubiquinone-8 as acceptor), periplasmatic | D-glucose [periplasm] + Water [periplasm] + Ubiquinone-8 [cytosol] => D-gluconate [periplasm] + proton [periplasm] + Ubiquinol-8 [cytosol] | several | - | - | -
GNK: gluconokinase | ATP + D-gluconate => 6-Phospho-D-gluconate + ADP + proton | cytosol | 2.7.1.12 | BN50_RS02665 | -
EDD: 6-phosphogluconate dehydratase | 6-Phospho-D-gluconate => 2-Dehydro-3-deoxy-D-gluconate 6-phosphate + Water | cytosol | 4.2.1.12 | 1200351.3.516_2.peg | -
GNOXmq: beta-D-Glucose:quinone 1-oxoreductase (menaquinone) | beta D-glucose + Menaquinone 8 <=> Gluconolactone + Menaquinol 8 | cytosol | - | 1200351.3.3036_17.peg | -
GNOXuqi: beta-D-Glucose:quinone 1-oxoreductase (ubiquinone), irreversible | beta D-glucose + Ubiquinone-8 => Gluconolactone + Ubiquinol-8 | cytosol | - | 1200351.3.3036_17.peg | -
PPM: Phosphopentomutase | alpha-D-Ribose 1-phosphate <=> alpha-D-Ribose 5-phosphate | cytosol | 5.4.2.-, 5.4.2.2, 5.4.2.7 | - | -
PRPPS: Phosphoribosylpyrophosphate Synthetase | ATP + alpha-D-Ribose 5-phosphate <=> AMP + proton + 5-Phospho-alpha-D-ribose 1-diphosphate | cytosol | 2.7.6.1 | BN50_RS04195 or BN50_RS09715 | -
RPI: Ribose-5-Phosphate Isomerase | alpha-D-Ribose 5-phosphate <=> D-ribulose 5-phosphate(2-) | cytosol | 5.3.1.6 | 1200351.3.2074_39.peg | -
RPE: Ribulose 5-Phosphate 3-Epimerase | D-ribulose 5-phosphate(2-) <=> D-xylulose 5-phosphate(2-) | cytosol | 5.1.3.1 | BN50_RS03465 | -
RBK: Ribokinase | ATP + D-ribose => ADP + proton + alpha-D-Ribose 5-phosphate | cytosol | 2.7.1.15 | BN50_RS10540 | -

Genes: BN50_RS10540, 1200351.3.517_1.peg, 1200351.3.516_2.peg, BN50_RS08045, BN50_RS02665, 1200351.3.3036_17.peg, BN50_RS04195, BN50_RS09715, BN50_RS03465, 1200351.3.2074_39.peg, 1200351.3.2246_41.peg, 1200351.3.1545_42.peg, 1200351.3.963_44.peg, 1200351.3.964_43.peg